Lactobacillus mellifer strain Bin4 (Tjmoutinho/Lactobacillus): genome-scale metabolic model of Bombilactobacillus mellifer
File 1218492.5.xml in the GitHub repository Tjmoutinho/Lactobacillus.

The model has 928 reactions, 1036 metabolites and 448 genes. Metabolites by compartment: cytosol 946, extracellular 90.
The model file names no subsystems; reactions are grouped by the subsystem or pathway that their identifiers have in BiGG, VMH, KEGG or MetaCyc, so a group may be only a fragment of its pathway.

Subsystems (reactions, genes):
- Reactions with no subsystem: 260, 183
- Transport: 93, 56
- Exchange and demand reactions: 91, 0
- Purine metabolism: 36, 27
- Porphyrin and chlorophyll metabolism: 29, 12
- Pyrimidine metabolism: 28, 30
- Glycolysis / Gluconeogenesis: 21, 27
- Arginine and proline metabolism: 13, 13
- Pentose phosphate pathway: 13, 16
- Pentose and glucuronate interconversions: 12, 13
- Pantothenate and CoA biosynthesis: 10, 5
- Alanine, aspartate and glutamate metabolism: 10, 11
- Fatty acid biosynthesis: 10, 3
- Amino sugar and nucleotide sugar metabolism: 10, 8
- Galactose metabolism: 9, 11
- Terpenoid backbone biosynthesis: 9, 7
- Nicotinate and nicotinamide metabolism: 9, 8
- Glycerophospholipid metabolism: 8, 5
- Glycine, serine and threonine metabolism: 8, 13
- One carbon pool by folate: 8, 5
- Peptidoglycan biosynthesis: 7, 5
- Streptomycin biosynthesis: 7, 7
- Propanoate metabolism: 7, 12
- Lysine biosynthesis: 7, 4
- Cysteine and methionine metabolism: 7, 9
- Thiamine metabolism: 7, 6
- Fructose and mannose metabolism: 7, 13
- Pyruvate metabolism: 7, 11
- Naphthalene degradation: 7, 4
- Ubiquinone and other terpenoid-quinone biosynthesis: 7, 3
- Fatty acid elongation: 6, 1
- Anthocyanin biosynthesis: 6, 1
- Folate biosynthesis: 6, 2
- Glyoxylate and dicarboxylate metabolism: 6, 6
- Starch and sucrose metabolism: 5, 3
- Inositol phosphate metabolism: 5, 5
- Methane metabolism: 4, 7
- Ascorbate and aldarate metabolism: 4, 3
- Retinol metabolism: 4, 4
- Benzoate degradation: 4, 2
- Valine, leucine and isoleucine degradation: 4, 2
- Limonene and pinene degradation: 3, 2
- Taurine and hypotaurine metabolism: 3, 6
- Phenylalanine metabolism: 3, 2
- Geraniol degradation: 3, 1
- Lysine degradation: 3, 2
- Riboflavin metabolism: 3, 2
- Carbon fixation in photosynthetic organisms: 3, 4
- superpathway of chorismate metabolism: 3, 1
- Polycyclic aromatic hydrocarbon degradation: 3, 2
- Drug metabolism - cytochrome P450: 3, 3
- Glutathione metabolism: 3, 4
- Tryptophan metabolism: 3, 2
- Xylene degradation: 3, 2
- D-Glutamine and D-glutamate metabolism: 3, 3
- Vitamin B6 metabolism: 2, 1
- Citrate cycle (TCA cycle): 2, 1
- Fatty Acid Degradation: 2, 4
- Steroid biosynthesis: 2, 1
- Sphingolipid metabolism: 2, 2
- Ether lipid metabolism: 2, 1
- Tyrosine metabolism: 2, 4
- Chloroalkane and chloroalkene degradation: 2, 3
- Histidine metabolism: 2, 2
- adenosylcobalamin biosynthesis II (aerobic): 2, 1
- D-Alanine metabolism: 2, 2
- Carotenoid biosynthesis: 2, 2
- Glycerolipid metabolism: 2, 4
- Biosynthesis of siderophore group nonribosomal peptides: 1, 1
- S-adenosyl-L-methionine cycle I: 1, 1
- Ethylbenzene degradation: 1, 1
- (aminomethyl)phosphonate degradation: 1, 1
- Phosphonate and phosphinate metabolism: 1, 1
- pyruvate fermentation to opines: 1, 1
- poly(ribitol phosphate) wall teichoic acid biosynthesis I (B. subtilis): 1, 1
- fructan biosynthesis: 1, 1
- glycerol degradation I: 1, 1
- citrate lyase activation: 1, 1
- Clavulanic acid biosynthesis: 1, 1
- Synthesis and degradation of ketone bodies: 1, 1
- Lipoic acid metabolism: 1, 1
- succinoglycan biosynthesis: 1, 1
- Aminobenzoate degradation: 1, 1
- DDT degradation: 1, 1
- Flavone and flavonol biosynthesis: 1, 1
- Butanoate metabolism: 1, 3
- rubber biosynthesis: 1, 1
- beta-Alanine metabolism: 1, 1
- Nitrogen metabolism: 1, 1
- sophoraflavanone G biosynthesis: 1, 1
- galactitol degradation: 1, 2
- glycerol degradation V: 1, 4
- heterolactic fermentation: 1, 1
- ATP biosynthesis: 1, 3
- Dioxin degradation: 1, 1
- Lipopolysaccharide biosynthesis: 1, 1
- superpathway of methylglyoxal degradation: 1, 4
- aerobic respiration I (cytochrome c): 1, 1
- dibenzothiophene desulfurization: 1, 1
- acetoin degradation: 1, 4
- Penicillin and cephalosporin biosynthesis: 1, 1
- Cyanoamino acid metabolism: 1, 1
- Selenocompound metabolism: 1, 1
- Metabolism of xenobiotics by cytochrome P450: 1, 3
- Glycosphingolipid biosynthesis - ganglio series: 1, 1
- L-methionine salvage from L-homocysteine: 1, 1
- L-lysine biosynthesis V: 1, 1
- Atrazine degradation: 1, 1
- superpathway of cytosolic glycolysis (plants), pyruvate dehydrogenase and TCA cycle: 1, 1
- Drug metabolism - other enzymes: 1, 1
- C5-Branched dibasic acid metabolism: 1, 1
- sedoheptulose bisphosphate bypass: 1, 2
- Polyketide sugar unit biosynthesis: 1, 1
- pentose phosphate pathway (oxidative branch) I: 1, 1
- enterobacterial common antigen biosynthesis: 1, 0
- L-isoleucine degradation I: 1, 0
- L-leucine degradation I: 1, 0

Biomass reaction GramPositiveBiomass auto biomass: 41.2914 ATP + 0.00793966 NAD + 0.00793966 NADP + 0.00793966 CoA + 0.00793966 FAD + 0.00793966 Pyridoxal phosphate + 0.00793966 S-Adenosyl-L-methionine + 0.261005 L-Glutamate + 0.00793966 Heme + 0.00793966 Mn2+ + 0.409331 Glycine + 0.00793966 Zn2+ + 0.267561 L-Alanine + 0.0424026 GTP + 0.323695 L-Lysine + 0.148326 L-Aspartate + 0.00793966 GSH + 0.00793966 Sulfate + 0.193398 L-Arginine + 0.0261242 CTP + 0.261005 L-Glutamine + 0.216753 L-Serine + 0.00793966 TPP + 0.00793966 Cu2+ + 0.113498 L-Methionine + 0.0282247 UTP + 0.00793966 Ca2+ + 0.0544956 L-Tryptophan + 0.176189 L-Phenylalanine + 41.257 H+ + 0.11104 L-Tyrosine + 0.056954 L-Cysteine + 0.00793966 Tetrahydrofolate + 0.00793966 Cl- + 0.34746 L-Leucine + 0.0164807 dATP + 0.00793966 Putrescine + 0.0819482 L-Histidine + 0.161028 L-Proline + 0.148326 L-Asparagine + 0.00793966 Co2+ + 0.307716 L-Valine + 0.186842 L-Threonine + 0.00793966 Calomide + 0.00793966 10-Formyltetrahydrofolate + 0.00793966 K+ + 0.00793966 Riboflavin + 0.0103958 dGTP + 0.00793966 Mg + 0.00793966 Spermidine + 0.270429 L-Isoleucine + 0.00793966 5-Methyltetrahydrofolate + 0.0103958 dCTP + 0.0164807 TTP + 0.00793966 Siroheme + 0.00180606 Bactoprenyl diphosphate + 0.00793966 Fe2+ + 0.00793966 fe3 + 0.00180606 tcam + 0.00793966 ACP + 0.00793966 2-Demethylmenaquinone 8 + 0.00793966 Menaquinone 8 + 0.00858713 phosphatidylethanolamine dioctadecanoyl + 0.00858713 Phosphatidylglycerol dioctadecanoyl + 0.00793966 Ubiquinone-8 + 0.00180606 Peptidoglycan polymer (n subunits) + 0.00180606 glycerol teichoic acid (n=45), linked, unsubstituted + 0.00180606 glycerol teichoic acid (n=45), linked, D-ala substituted + 0.00180606 glycerol teichoic acid (n=45), linked, glucose substituted + 0.00858713 Diisoheptadecanoylphosphatidylethanolamine + 0.00858713 Dianteisoheptadecanoylphosphatidylethanolamine + 0.00858713 Diisoheptadecanoylphosphatidylglycerol + 0.00858713 Dianteisoheptadecanoylphosphatidylglycerol + 0.00180606 Stearoyllipoteichoic acid (n=24), linked, unsubstituted + 0.00180606 Isoheptadecanoyllipoteichoic acid (n=24), linked, unsubstituted + 0.00180606 Anteisoheptadecanoyllipoteichoic acid (n=24), linked, unsubstituted + 0.00180606 Stearoyllipoteichoic acid (n=24), linked, glucose substituted + 0.00180606 Isoheptadecanoyllipoteichoic acid (n=24), linked, glucose substituted + 0.00180606 Anteisoheptadecanoyllipoteichoic acid (n=24), linked, glucose substituted + 0.00180606 Stearoyllipoteichoic acid (n=24), linked, N-acetyl-D-glucosamine + 0.00180606 Isoheptadecanoyllipoteichoic acid (n=24), linked, N-acetyl-D-glucosamine + 0.00180606 Anteisoheptadecanoyllipoteichoic acid (n=24), linked, N-acetyl-D-glucosamine + 0.00180606 Stearoyllipoteichoic acid (n=24), linked, D-alanine substituted + 0.00180606 Isoheptadecanoyllipoteichoic acid (n=24), linked, D-alanine substituted + 0.00180606 Anteisoheptadecanoyllipoteichoic acid (n=24), linked, D-alanine substituted + 0.00858713 Stearoylcardiolipin (B. subtilis) + 0.00858713 Isoheptadecanoylcardiolipin (B. subtilis) + 0.00858713 Anteisoheptadecanoylcardiolipin (B. subtilis) + Protein biosynthesis + DNA replication + RNA transcription => 45.354 H2O + 41.257 ADP + 41.2491 Phosphate + 0.184899 PPi + 0.00793966 Dimethylbenzimidazole + 0.00793966 Cobinamide + Biomass + 0.00793966 apo-ACP + 0.00722423 Peptidoglycan polymer (n-1 subunits)